AGORA2 Campylobacter coli 1957: Heme synthesis
Organism: Campylobacter coli 1957
8 reactions and 10 genes.

1. Ferrochelatase, Cytosol
   Fe2+ + Protoporphyrin -> 2 H+ + Protoheme  (cytosol)
   Genes: CCO65_RS08565
   MetaNetX MNXR70157

2. glutamate-1-semialdehyde aminotransferase, EC 5.4.3.8
   L-Glutamate 1-semialdehyde <-> 5-Amino-4-oxopentanoate  (cytosol)
   Genes: CCO65_RS07265
   MetaNetX MNXR2422

3. Porphobilinogen Synthase, EC 4.2.1.24
   2 5-Amino-4-oxopentanoate -> 2 H2O + H+ + Porphobilinogen  (cytosol)
   Genes: CCO65_RS04060
   Rhea 24067; KEGG R00036; MetaNetX MNXR103095

4. Hydroxymethylbilane Synthase, EC 2.5.1.61, 4.3.1.8
   H2O + 4 Porphobilinogen -> Hydroxymethylbilane + 4 Ammonium  (cytosol)
   Genes: CCO65_RS08365
   Rhea 13188; KEGG R00084; MetaNetX MNXR100658

5. Uroporphyrinogen-Iii Synthase, EC 4.2.1.75
   Hydroxymethylbilane -> H2O + Uroporphyrinogen III  (cytosol)
   Genes: CCO65_RS04240 or (CCO65_RS06835 or WP_002779146.1 or WP_002782048.1)
   KEGG R03165; MetaNetX MNXR105139

6. Uroporphyrinogen Decarboxylase (Uroporphyrinogen Iii), EC 4.1.1.37
   4 H+ + Uroporphyrinogen III -> 4 CO2 + Coproporphyrinogen III  (cytosol)
   Genes: CCO65_RS02290
   KEGG R03197; MetaNetX MNXR105140

7. Coproporphyrinogen Oxidase (O2 Required), EC 1.3.3.3
   Coproporphyrinogen III + 2 H+ + O2 -> 2 CO2 + 2 H2O + Protoporphyrinogen IX  (cytosol)
   Genes: CCO65_RS06960
   Rhea 18260; KEGG R03220; MetaNetX MNXR96880

8. uroporphyrinogen decarboxylase (uroporphyrinogen I), EC 4.1.1.37
   UroporphyrinogenI + 4 H+ -> 4 CO2 + Coproporphyrinogen I  (cytosol)
   Genes: CCO65_RS02290
   MetaNetX MNXR5289